De Novo Triacylglycerol Biosynthesis TG(16:0/18:1(9Z)/24:0) (SMP0065240, PW066250)

Organism: Mus musculus
Category: Metabolic

Summary:
A triglyceride (TG, triacylglycerol, TAG, or triacylglyceride) is an ester derived from glycerol and three fatty acids. Triglycerides are the main constituents of body fat in humans and other animals, as well as vegetable fat. They are also present in the blood to enable the bidirectional transference of adipose fat and blood glucose from the liver, and are a major component of human skin oils (Wikipedia). De novo biosynthesis of triglycerides is also known as the phosphatidic acid pathway, and it is mainly associated with the liver and adipose tissue. All membrane-localized enzymes are coloured dark green in the image. First, dihydroxyacetone phosphate (or glycerone phosphate) from glycolysis is used by the cytosolic enzyme glycerol-3-phosphate dehydrogenase [NAD(+)] to synthesize sn-glycerol 3-phosphate. Second, the mitochondrial outer membrane enzyme glycerol-3-phosphate acyltransferase esterifies an acyl-group to the sn-1 position of sn-glycerol 3-phosphate to form 1-acyl-sn-glycerol 3-phosphate (lysophosphatidic acid or LPA). The next three steps are localized to the endoplasmic reticulum membrane. The enzyme 1-acyl-sn-glycerol-3-phosphate acyltransferase converts LPA into phosphatidic acid (1,2-diacyl-sn-glycerol 3-phosphate) by esterifying an acyl-group to the sn-2 position of the glycerol backbone. Next, magnesium-dependent phosphatidate phosphatase catalyzes the conversion of phosphatidic acid into diacylglycerol. Last, the enzyme diacylglycerol O-acyltransferase synthesizes triacylglycerol from diacylglycerol and a fatty acyl-CoA.

Reactions:
1. NADH + Dihydroxyacetone phosphate + Hydrogen Ion => NAD + Glycerol 3-phosphate; catalyst: Glycerol-3-phosphate dehydrogenase [NAD(+)], cytoplasmic (Gpd1)
2. Palmityl-CoA + Glycerol 3-phosphate => Coenzyme A + LPA(16:0/0:0); catalyst: Glycerol-3-phosphate acyltransferase 1, mitochondrial (Gpam)
3. Transport: LPA(16:0/0:0) [Mitochondrial Outer Membrane] => LPA(16:0/0:0) [Endoplasmic Reticulum Membrane]
4. Oleoyl-CoA + LPA(16:0/0:0) => Coenzyme A + PA(16:0/18:1(9Z)); catalyst: 1-acyl-sn-glycerol-3-phosphate acyltransferase beta (Agpat2)
5. PA(16:0/18:1(9Z)) + Water => DG(16:0/18:1(9Z)/0:0) + Phosphate; catalyst: Phosphatidate phosphatase LPIN1 (Lpin1)
6. Tetracosanoyl-CoA + DG(16:0/18:1(9Z)/0:0) => Coenzyme A + TG(16:0/18:1(9Z)/24:0); catalyst: Diacylglycerol O-acyltransferase 1 (Dgat1)

Linked pathways:
Glycolysis via Dihydroxyacetone phosphate

Proteins:
Diacylglycerol O-acyltransferase 1 (Dgat1, Q9Z2A7); Glycerol-3-phosphate acyltransferase 1, mitochondrial (Gpam, Q61586); Phosphatidate phosphatase LPIN1 (Lpin1, Q91ZP3); 1-acyl-sn-glycerol-3-phosphate acyltransferase beta (Agpat2, Q8K3K7); Glycerol-3-phosphate dehydrogenase [NAD(+)], cytoplasmic (Gpd1, P13707)

Metabolites:
Coenzyme A; DG(16:0/18:1(9Z)/0:0); Dihydroxyacetone phosphate; Glycerol 3-phosphate; Hydrogen Ion; LPA(16:0/0:0); NAD; NADH; Oleoyl-CoA; PA(16:0/18:1(9Z)); Palmityl-CoA; Phosphate; TG(16:0/18:1(9Z)/24:0); Tetracosanoyl-CoA; Water